Fatty acid synthesis in Arthrobacter crystallopoietes DSM 20117
Subsystem of EMBL GEMs Arthrobacter crystallopoietes DSM 20117, a genome-scale metabolic model of Arthrobacter crystallopoietes DSM 20117. It holds 3 reactions and 2 genes.
The model file names no subsystems; reactions are grouped by the subsystem or pathway that their identifiers have in BiGG, VMH, KEGG or MetaCyc, so a group may be only a fragment of its pathway.

1. B-ketoacyl synthetase (octadecanoate), EC 2.3.1.41
   Acetyl-CoA + 23 H+ + 8 Malonyl-CoA + 16 NADPH → 8 CO2 + 9 CoA + 7 H2O + 16 NADP+ + Octadecanoate (n-C18:0)  (cytosol)
   Genes: WP_074702063.1 and WP_083339835.1

2. B-ketoacyl synthetase (n-C18:1)
   Acetyl-CoA + 22 H+ + 8 Malonyl-CoA + 15 NADPH → 8 CO2 + 9 CoA + 7 H2O + 15 NADP+ + Octadecenoate (n-C18:1)  (cytosol)
   Genes: WP_074702063.1 and WP_083339835.1

3. B-ketoacyl synthetase (n-C16:1)
   Acetyl-CoA + 19 H+ + 7 Malonyl-CoA + 13 NADPH → 7 CO2 + 8 CoA + 6 H2O + Hexadecenoate (n-C16:1) + 13 NADP+  (cytosol)
   Genes: WP_074702063.1 and WP_083339835.1